Generated by homology with MetaCyc database (JunGeng/Microbiota-D3): purine nucleobases degradation I (anaerobic)
Organism: Phocaeicola vulgatus ATCC 8482
3 reactions and 4 genes.

- acetate + ATP <-> acetyl phosphate + ADP in the system. acetate kinase (EC 2.7.2.1), encoded by BVU_RS02675. Rhea 11355; KEGG R00315.
- 5-10-METHENYL-THF-GLU-N + H2O <-> FORMYL-THF-GLU-N + H+ in the system. methenyl tetrahydrofolate cyclohydrolase;methenyltetrahydrofolate cyclohydrolase;5,10-methenyltetrahydrofolate 5-hydrolase (decyclizing);5,10-methenyl-tetrahydropteroyl-[gamma-Glu] 5-hydrolase (decyclizing) (EC 3.5.4.9), encoded by BVU_RS01720 or folD. Rhea 23703; KEGG R01655.
- FORMYL-THF-GLU-N + H2O -> formate + H+ + H4PteGlun in the system. 10-formyltetrahydrofolate hydrolase;formyltetrahydrofolate deformylase (EC 3.5.1.10), encoded by purU. Rhea 19834; KEGG R00944.

Genes: purU, BVU_RS02675, BVU_RS01720, folD